Amino sugar and nucleotide sugar metabolism in Gardnerella vaginalis JCP8522
Subsystem of 1261071.4 (emmamglass/bacterialvaginosis_interactions), a genome-scale metabolic model of Gardnerella vaginalis JCP8522. It holds 9 reactions and 8 genes.
The model file names no subsystems; reactions are grouped by the subsystem or pathway that their identifiers have in BiGG, VMH, KEGG or MetaCyc, so a group may be only a fragment of its pathway.
The model names genes by KEGG entries, such as acel:acsn021_26320. These are probably homologs, not this organism's own genes.

reaction | equation | compartment | EC | gene rule | PMID
chitobiose N-acetylglucosaminohydrolase | Chitobiose + H2O <-> 2 N-Acetyl-beta-D-glucosamine | cytosol | 3.2.1.52 | acel:acsn021_26320 or gdj:Gdia_1396 | -
D-Glucosamine-6-Phosphate Aminohydrolase (Ketol Isomerizing) | D-Glucosamine phosphate + H2O <-> 6-O-phosphonato-beta-D-fructofuranose + NH3 | cytosol | 3.5.99.6 | gvh:HMPREF9231_0060 | -
Phosphoglucosamine Mutase | D-Glucosamine phosphate <-> D-Glucosamine1-phosphate | cytosol | 5.4.2.10 | gvg:HMPREF0421_20430 | -
Glucosamine-1-Phosphate N-Acetyltransferase | D-Glucosamine1-phosphate + Acetyl-CoA -> CoA + H+ + N-Acetyl-D-glucosamine1-phosphate | cytosol | 2.3.1.157 | gvh:HMPREF9231_0599 | -
Udp-N-Acetylglucosamine Diphosphorylase | N-Acetyl-D-glucosamine1-phosphate + UTP <-> PPi + UDP-N-acetylglucosamine | cytosol | 2.7.7.23 | gvh:HMPREF9231_0599 | -
Phosphoenolpyruvate:Udp-N-Acetyl-D-Glucosamine 1-Carboxyvinyl-Transferase | UDP-N-acetylglucosamine + Phosphoenolpyruvate -> UDP-N-acetylglucosamine enolpyruvate + Phosphate | cytosol | 2.5.1.7 | gvh:HMPREF9231_1225 | -
UDP-N-acetylmuramate:NADP+ oxidoreductase | NADP + UDP-MurNAc <-> UDP-N-acetylglucosamine enolpyruvate + NADPH + H+ | cytosol | 1.1.1.158, 1.3.1.98 | gvh:HMPREF9231_0227 | -
UDP-N-acetylmuramate:NADP+ oxidoreductase | UDP-MurNAc + NAD <-> NADH + H+ + UDP-N-acetylglucosamine enolpyruvate | cytosol | 1.1.1.158, 1.3.1.98 | gvh:HMPREF9231_0227 | -
Udp-4-Deoxy-4-Formamido-L-Arabinose:Undecaprenyl-Phosphate 4-Deoxy-4-Formamido-L-Arabinosyltransferase | UDP-L-Ara4FN + H+ + Undecaprenylphosphate <-> Undecaprenyl phosphate alpha-L-Ara4FN + UDP | cytosol | 2.4.2.-, 2.7.8.30 | thi:THI_2161 | -